A KEGG organism pathway
Organism: Pseudarthrobacter sp. So.54 (Prokaryotes > Bacteria > Actinomycetota > Pseudarthrobacter)
Genes are placed on KEGG's reference pathway by orthology. The organism may not use every step.
Only part of this genome's gene assignments is listed here.

[Reactions]
3-Dehydroquinate <=> 3-Dehydroshikimate. 3-Dehydroquinate <=> 3-Dehydroshikimate + H2O (R03084, EC 4.2.1.10). Catalysed by 3-dehydroquinate dehydratase II: aroQ (ACOM2C_09820).
Indoleglycerol phosphate <=> L-Tryptophan. L-Serine + Indoleglycerol phosphate <=> L-Tryptophan + D-Glyceraldehyde 3-phosphate + H2O (R02722, EC 4.2.1.20). Catalysed by tryptophan synthase alpha chain: trpA (ACOM2C_00990).
Prephenate => Phenylpyruvate. Prephenate <=> Phenylpyruvate + H2O + CO2 (R01373, EC 4.2.1.51). Catalysed by prephenate dehydratase: pheA (ACOM2C_13215).
Phenylpyruvate <=> L-Phenylalanine. L-Phenylalanine + 2-Oxoglutarate <=> Phenylpyruvate + L-Glutamate (R00694, EC 2.6.1.1). Catalysed by aspartate aminotransferase: ACOM2C_19045.
3-(4-Hydroxyphenyl)pyruvate <=> L-Tyrosine. L-Tyrosine + 2-Oxoglutarate <=> 3-(4-Hydroxyphenyl)pyruvate + L-Glutamate (R00734, EC 2.6.1.1). Catalysed by aspartate aminotransferase: ACOM2C_19045.
L-Arogenate => L-Phenylalanine. L-Arogenate <=> L-Phenylalanine + H2O + CO2 (R00691, EC 4.2.1.51). Catalysed by prephenate dehydratase: pheA.
Indoleglycerol phosphate <=> Indole. Indoleglycerol phosphate <=> Indole + D-Glyceraldehyde 3-phosphate (R02340, EC 4.2.1.20). Catalysed by tryptophan synthase alpha chain: trpA.
Indole => L-Tryptophan. L-Serine + Indole <=> L-Tryptophan + H2O (R00674, EC 4.2.1.20). Catalysed by tryptophan synthase alpha chain: trpA.

The pathway described above: Phenylalanine, tyrosine and tryptophan biosynthesis - Pseudarthrobacter sp. So.54
KEGG pathway psso00400
Class: Metabolism > Amino acid metabolism
